Oxidative phosphorylation in an organism or community that the file does not name
Subsystem of iMK_draft05 (jdtibochab/sensitivityAnalysis), a genome-scale metabolic model of an organism or community that the file does not name. It holds 4 reactions and 34 genes.
The model file names no subsystems; reactions are grouped by the subsystem or pathway that their identifiers have in BiGG, VMH, KEGG or MetaCyc, so a group may be only a fragment of its pathway.

- Diphosphate + H2O -> H+ + 2 Phosphate in the mitochondria. Inorganic diphosphatase (EC 3.6.1.1), encoded by CylT000852-RA or CylT023618-RA. Reaction included by getModelFromHomology
- H2O + Inorganic triphosphate -> Diphosphate + H+ + Phosphate in the cytosol. Inorganic triphosphatase (EC 3.6.1.25), encoded by CylT004019-RA or CylT008870-RA or CylT012248-RA or CylT019023-RA. Reaction included by getModelFromHomology
- ADP C10H12N5O10P2 [mitochondria] + 3 H+ [cytosol] + Phosphate [mitochondria] -> ATP C10H12N5O13P3 [mitochondria] + 2 H+ [mitochondria] + H2O [mitochondria]. ATP synthase  mitochondrial (EC 3.6.3.14), encoded by CylT001075-RA or CylT002314-RA or CylT003244-RA or CylT003397-RA or CylT005061-RA or CylT006712-RA or CylT007302-RA or CylT008338-RA or CylT010474-RA or CylT012024-RA or CylT012626-RA or CylT013196-RA or CylT013782-RA or CylT015929-RA or CylT016024-RA or CylT016025-RA or CylT016178-RA or CylT016180-RA or CylT016182-RA or CylT018339-RA or CylT018387-RA or CylT019668-RA or CylT019989-RA or CylT020436-RA or CylT023638-RA or CylT024991-RA or CylT027526-RA or CylT028063-RA.
- ADP C10H12N5O10P2 [mitochondria] + 4 H+ [cytosol] + Phosphate [mitochondria] <-> ATP C10H12N5O13P3 [mitochondria] + 3 H+ [mitochondria] + H2O [mitochondria]. ATP synthase (four protons for one ATP) (EC 3.6.3.14), encoded by CylT001075-RA or CylT002314-RA or CylT003244-RA or CylT003397-RA or CylT005061-RA or CylT006712-RA or CylT007302-RA or CylT008338-RA or CylT010474-RA or CylT012024-RA or CylT012626-RA or CylT013196-RA or CylT013782-RA or CylT015929-RA or CylT016024-RA or CylT016025-RA or CylT016178-RA or CylT016180-RA or CylT016182-RA or CylT018339-RA or CylT018387-RA or CylT019668-RA or CylT019989-RA or CylT020436-RA or CylT023638-RA or CylT024991-RA or CylT027526-RA or CylT028063-RA.

Genes: CylT000852-RA, CylT023618-RA, CylT004019-RA, CylT008870-RA, CylT012248-RA, CylT019023-RA, CylT001075-RA, CylT002314-RA, CylT003244-RA, CylT003397-RA, CylT005061-RA, CylT006712-RA, CylT007302-RA, CylT008338-RA, CylT010474-RA, CylT012024-RA, CylT012626-RA, CylT013196-RA, CylT013782-RA, CylT015929-RA, CylT016024-RA, CylT016025-RA, CylT016178-RA, CylT016180-RA, CylT016182-RA, CylT018339-RA, CylT018387-RA, CylT019668-RA, CylT019989-RA, CylT020436-RA, CylT023638-RA, CylT024991-RA, CylT027526-RA, CylT028063-RA